Alanine and Aspartate Metabolism in an organism or community that the file does not name
Subsystem of ModelinRefCondition_atocophe_c (bgoli/cbmpy-dev), a genome-scale metabolic model of an organism or community that the file does not name. It holds 6 reactions.
The model file names no subsystems; reactions are grouped by the subsystem or pathway that their identifiers have in BiGG, VMH, KEGG or MetaCyc, so a group may be only a fragment of its pathway.

1. alanine racemase (ALAR), EC 5.1.1.1
   L-Alanine <=> D-Alanine  (cytosol)

2. aspartate-semialdehyde dehydrogenase, irreversible (ASADi)
   H+ + NADPH + 4-Phospho-L-aspartate => NADP+ + Phosphate + L-Aspartate 4-semialdehyde  (cytosol)

3. L-asparaginase (ASNN), EC 3.5.1.1, 3.5.1.38, 3.5.5.4
   H2O + L-Asparagine => L-Aspartate + Ammonium  (cytosol)

4. aspartate transaminase (ASPTA), EC 2.6.1.1
   2-Oxoglutarate + L-Aspartate <=> L-Glutamate + Oxaloacetate  (cytosol)

5. L-aspartate oxidase (ASPO1), EC 1.4.3.16, 1.4.3.2
   L-Aspartate + H2O + O2 => Ammonium + Oxaloacetate + Hydrogen peroxide  (cytosol)

6. asparagine synthase (glutamine-hydrolysing) (ASNS1), EC 6.3.5.4
   ATP + H2O + L-Glutamine + L-Aspartate => H+ + Diphosphate + L-Glutamate + AMP + L-Asparagine  (cytosol)